ZS_bin_11_pep (JianfengLiu1/Biohydrogen_GEMs_iMeta): Stickland Reaction
Organism: an organism or community that the file does not name
4 reactions and 2 genes.
The model file names no subsystems; reactions are grouped by the subsystem or pathway that their identifiers have in BiGG, VMH, KEGG or MetaCyc, so a group may be only a fragment of its pathway.

- (S)-3-Methyl-2-oxopentanoate + CoA + 4 H+ + NAD+ -> CO2 + 2-methylbutanoyl-CoA + NADH in the cytosol. OIVD2E, no gene assigned.
- 3-Methyl-2-oxobutanoate + CoA + Oxidized ferredoxin -> CO2 + Reduced ferredoxin + H+ + Isobutyryl-CoA in the cytosol. VOR2bE, encoded by ZS_bin_11_GM001319.
- Isobutyryl-CoA + Phosphate -> CoA + Isobutanoylphosphate in the cytosol. PIBT, encoded by ZS_bin_11_GM001168.
- ADP + H+ + Isobutanoylphosphate -> ATP + Isobutyric acid in the cytosol. SR3, no gene assigned.